One subsystem of 2015_03_23_model (marichards/methanococcus), a genome-scale metabolic model of an organism or community that the file does not name: 14 reactions and 8 genes.
The model file names no subsystems; reactions are grouped by the subsystem or pathway that their identifiers have in BiGG, VMH, KEGG or MetaCyc, so a group may be only a fragment of its pathway.

- 2-Oxoglutarate + L-Tyrosine <=> L-Glutamate + p-hydroxyphenylpyruvate in the cytosol. L-Tyrosine:2-oxoglutarate aminotransferase (EC 2.6.1.1, 2.6.1.9, 2.6.1.5, 2.6.1.57), encoded by mmp1072 or (mmp1216 and mmp1527).
- Chorismate => Pyruvate + 4-Hydroxybenzoate in the cytosol. chorismate pyruvate-lyase (4-hydroxybenzoate-forming) (EC 4.1.3.40), encoded by mmp0543.
- 4-Hydroxybenzoate + Farnesylfarnesylgeraniol => PPi + 3-Octaprenyl-4-hydroxybenzoate in the cytosol. Hydroxybenzoate octaprenyltransferase (EC 2.5.1.-), no gene assigned.
- H + 3-Octaprenyl-4-hydroxybenzoate => CO2 + 2-Octaprenylphenol in the cytosol. Octaprenyl-hydroxybenzoate decarboxylase (EC 4.1.1.-), encoded by mmp1288 and mmp1552.
- H2O + Succinylbenzoate <=> SHCHC in the cytosol. O-succinylbenzoate-CoA synthase (EC 4.2.1.-, 4.2.1.113), no gene assigned.
- S-Adenosyl-L-methionine + 2-Octaprenyl-6-methoxy-1_4-benzoquinone => H + S-Adenosyl-homocysteine + 2-Octaprenyl-3-methyl-6-methoxy-1_4-benzoquinone in the cytosol. rxn03397_c0 (EC 2.1.1.-), encoded by mmp0497.
- NADPH + O2 + 2-Octaprenyl-3-methyl-6-methoxy-1_4-benzoquinone => H2O + NADP + 2-Octaprenyl-3-methyl-5-hydroxy-6-methoxy-1_4-benzoquinone in the cytosol. 2-Octaprenyl-3-methyl-6-methoxy-1,4-benzoquinone ,NADPH2:oxygen (EC 1.14.13.-), encoded by mmp0388.
- S-Adenosyl-L-methionine + 2-Octaprenyl-6-hydroxyphenol => H + S-Adenosyl-homocysteine + 2-Octaprenyl-6-methoxyphenol in the cytosol. 2-octaprenyl-6-hydroxyphenol methylase (EC 2.1.1.64), no gene assigned.
- H + CoA + ATP + Succinylbenzoate <=> PPi + AMP + Succinylbenzoyl-CoA in the cytosol. O-Succinylbenzoate:CoA ligase (AMP-forming) (EC 6.2.1.26), no gene assigned.
- H + Succinylbenzoyl-CoA => H2O + 1_4-Dihydroxy-2-naphthoyl-CoA in the cytosol. rxn05024 (EC 4.1.3.36), no gene assigned.
- H2O + 1_4-Dihydroxy-2-naphthoyl-CoA => H + CoA + 1-4-Dihydroxy-2-naphthoate in the cytosol. rxn05023 (EC 3.1.2.-), no gene assigned.
- Chorismate <=> Isochorismate in the cytosol. Chorismate hydroxymutase (EC 5.4.4.2, 5.4.99.6), no gene assigned.
- H + 2-Oxoglutarate + Isochorismate => CO2 + 2-Succinyl-5-enolpyruvyl-6-hydroxy-3-cyclohexene-1-carboxylate in the cytosol. 2-succinyl-5-enolpyruvyl-6-hydroxy-3-cyclohexene-1-carboxylate (EC 2.2.1.9), no gene assigned.
- 2-Succinyl-5-enolpyruvyl-6-hydroxy-3-cyclohexene-1-carboxylate => Pyruvate + SHCHC in the cytosol. 2-succinyl-6-hydroxy-2,4-cyclohexadiene-1-carboxylate synthase (EC 4.2.99.20), no gene assigned.

Subsystem: Ubiquinone and other terpenoid-quinone biosynthesis